One subsystem of Path2Models BMID000000142519, a genome-scale metabolic model of Prevotella intermedia (strain 17): 19 reactions and 18 genes.
The model assigns no subsystems; reactions are grouped by the KEGG pathway of their KEGG reaction, so a group may be only a fragment of its pathway. Arrows are two-way because the pipeline did not curate directions.

1. enzyme N6-(dihydrolipoyl)lysine:NAD+ oxidoreductase, EC 1.8.1.4
   H(+) + NADH(2-) + Enzyme N6-(lipoyl)lysine <-> dihydrolipoylprotein + NAD(+)  (intracellular)
   Genes: PIN17_A1430 or PIN17_A0727 or PIN17_A0728 or PIN17_A1363 or PIN17_A1364 or PIN17_A1365
   KEGG R07618

2. succinyl-CoA:enzyme N6-(dihydrolipoyl)lysine S-succinyltransferase, EC 2.3.1.61
   dihydrolipoylprotein + succinyl-CoA(5-) <-> CoA + [Dihydrolipoyllysine-residue succinyltransferase] S-succinyldihydrolipoyllysine  (intracellular)
   Genes: PIN17_A0727 or PIN17_A0728 or PIN17_A1363 or PIN17_A1364 or PIN17_A1365 or PIN17_A1430
   KEGG R02570

3. R03316, EC 1.2.4.2
   [Dihydrolipoyllysine-residue succinyltransferase] S-succinyldihydrolipoyllysine + Thiamine diphosphate <-> 3-Carboxy-1-hydroxypropyl-ThPP + Enzyme N6-(lipoyl)lysine  (intracellular)
   Genes: PIN17_A0727 or PIN17_A0728 or PIN17_A1363 or PIN17_A1364 or PIN17_A1365 or PIN17_A1430
   KEGG R03316

4. R00621, EC 1.2.4.2
   2 H(+) + 2-oxoglutarate + Thiamine diphosphate <-> CO(2) + 3-Carboxy-1-hydroxypropyl-ThPP  (intracellular)
   Genes: PIN17_A0727 or PIN17_A0728 or PIN17_A1363 or PIN17_A1364 or PIN17_A1365 or PIN17_A1430
   KEGG R00621

5. ATP:oxaloacetate carboxy-lyase (transphosphorylating;phosphoenolpyruvate-forming), EC 4.1.1.49
   CO(2) + ADP + phosphoenolpyruvate <-> ATP + oxaloacetate  (intracellular)
   Genes: PIN17_A0308
   KEGG R00341

6. (S)-malate:NAD+ oxidoreductase, EC 1.1.1.299, 1.1.1.37, 1.1.1.38
   H(+) + NADH(2-) + oxaloacetate <-> NAD(+) + (S)-malate  (intracellular)
   Genes: PIN17_A0937
   KEGG R00342

7. (S)-malate hydro-lyase (fumarate-forming), EC 4.2.1.2
   H2O + fumarate(2-) <-> (S)-malate  (intracellular)
   Genes: PIN17_0471 or PIN17_0472 or PIN17_A1885
   KEGG R01082

8. Pyruvate:carbon-dioxide ligase (ADP-forming), EC 6.4.1.1
   pyruvate + ATP + bicarbonate <-> H(+) + oxaloacetate + ADP + phosphate  (intracellular)
   Genes: PIN17_A1140
   KEGG R00344

9. GTP:oxaloacetate carboxy-lyase (adding GTP;phosphoenolpyruvate-forming), EC 4.1.1.32
   H(+) + oxaloacetate + GTP <-> CO(2) + GDP(2-) + phosphoenolpyruvate  (intracellular)
   Genes: PIN17_A0308
   KEGG R00431

10. 2-oxoglutarate:ferredoxin oxidoreductase (decarboxylating), EC 1.2.7.3
   2 H(+) + CO(2) + 2 reduced ferredoxin + succinyl-CoA(5-) <-> CoA + 2 oxidized ferredoxin + 2-oxoglutarate  (intracellular)
   Genes: PIN17_A0727 or PIN17_A0728 or PIN17_A1363 or PIN17_A1364 or PIN17_A1365 or PIN17_A1430
   KEGG R01197

11. pyruvate:ferredoxin 2-oxidoreductase (CoA-acetylating), EC 1.2.7.-, 1.2.7.1
   H(+) + CO(2) + reduced ferredoxin + acetyl-CoA(4-) <-> CoA + oxidized ferredoxin + pyruvate  (intracellular)
   Genes: PIN17_0386 or PIN17_A1430 or PIN17_A1524
   KEGG R01196

12. pyruvate:thiamin diphosphate acetaldehydetransferase (decarboxylating), EC 1.2.4.1, 2.2.1.6, 4.1.1.1
   H(+) + H(+) + pyruvate + Thiamine diphosphate <-> CO(2) + 2-Hydroxyethyl-ThPP  (intracellular)
   Genes: PIN17_A1430
   KEGG R00014

13. R03270, EC 1.2.4.1
   H(+) + [Dihydrolipoyllysine-residue acetyltransferase] S-acetyldihydrolipoyllysine + Thiamine diphosphate <-> 2-Hydroxyethyl-ThPP + Enzyme N6-(lipoyl)lysine  (intracellular)
   Genes: PIN17_A1430
   KEGG R03270

14. ITP:oxaloacetate carboxy-lyase (adding ITP; phosphoenolpyruvate-forming), EC 4.1.1.32, 4.1.1.49
   H(+) + CO(2) + phosphoenolpyruvate + IDP <-> ITP(3-) + oxaloacetate  (intracellular)
   Genes: PIN17_A0308
   KEGG R00726

15. Succinate:CoA ligase (IDP-forming), EC 6.2.1.4
   H(+) + phosphate + IDP + succinyl-CoA(5-) <-> CoA + succinate(2-) + ITP(3-)  (intracellular)
   Genes: PIN17_A0725 or PIN17_A0726
   KEGG R00727

16. Succinate:CoA ligase (ADP-forming), EC 6.2.1.4, 6.2.1.5
   ADP + phosphate + succinyl-CoA(5-) <-> CoA + succinate(2-) + ATP  (intracellular)
   Genes: PIN17_A0725 or PIN17_A0726
   KEGG R00405

17. Succinate:CoA ligase (GDP-forming), EC 6.2.1.4
   H(+) + CoA + succinate(2-) + GTP <-> GDP(2-) + phosphate + succinyl-CoA(5-)  (intracellular)
   Genes: PIN17_A0725 or PIN17_A0726
   KEGG R00432

18. Succinate:ubiquinone oxidoreductase, EC 1.3.5.1
   succinate(2-) + Ubiquinone <-> Ubiquinol + fumarate(2-)  (intracellular)
   Genes: PIN17_A0519 or PIN17_A0522
   KEGG R02164

19. acetyl-CoA:enzyme N6-(dihydrolipoyl)lysine S-acetyltransferase, EC 2.3.1.12
   dihydrolipoylprotein + acetyl-CoA(4-) <-> CoA + [Dihydrolipoyllysine-residue acetyltransferase] S-acetyldihydrolipoyllysine  (intracellular)
   Genes: PIN17_A1430
   KEGG R02569

Subsystem: Citrate cycle (TCA cycle)